Cardiolipin Biosynthesis CL(8:0/i-12:0/i-18:0/22:0) (SMP0375059)

Organism: Homo sapiens
Category: Metabolite Pathway / Metabolic

Description
Cardiolipin (CL) is an important component of the inner mitochondrial membrane where it constitutes about 20% of the total lipid composition. It is essential for the optimal function of numerous enzymes that are involved in mitochondrial energy metabolism (Wikipedia). Cardiolipin biosynthesis occurs mainly in the mitochondria, but there also exists an alternative synthesis route for CDP-diacylglycerol that takes place in the endoplasmic reticulum. This second route may supplement this pathway. All membrane-localized enzymes are coloured dark green in the image. First, dihydroxyacetone phosphate (or glycerone phosphate) from glycolysis is used by the cytosolic enzyme glycerol-3-phosphate dehydrogenase [NAD(+)] to synthesize sn-glycerol 3-phosphate. Second, the mitochondrial outer membrane enzyme glycerol-3-phosphate acyltransferase esterifies an acyl-group to the sn-1 position of sn-glycerol 3-phosphate to form 1-acyl-sn-glycerol 3-phosphate (lysophosphatidic acid or LPA). Third, the enzyme 1-acyl-sn-glycerol-3-phosphate acyltransferase converts LPA into phosphatidic acid (PA or 1,2-diacyl-sn-glycerol 3-phosphate) by esterifying an acyl-group to the sn-2 position of the glycerol backbone. PA is then transferred to the inner mitochondrial membrane to continue cardiolipin synthesis. Fourth, magnesium-dependent phosphatidate cytidylyltransferase catalyzes the conversion of PA into CDP-diacylglycerol. Fifth, CDP-diacylglycerol--glycerol-3-phosphate 3-phosphatidyltransferase synthesizes phosphatidylglycerophosphate (PGP). Sixth, phosphatidylglycerophosphatase and protein-tyrosine phosphatase dephosphorylates PGP to form phosphatidylglycerol (PG). Last, cardiolipin synthase catalyzes the synthesis of cardiolipin by transferring a phosphatidyl group from a second CDP-diacylglycerol to PG. It requires a divalent metal cation cofactor.

Proteins
Glycerol-3-phosphate dehydrogenase [NAD(+)], cytoplasmic (GPD1, P21695); 1-Acyl-sn-glycerol-3-phosphate acyltransferase epsilon (AGPAT5, Q9NUQ2); Phosphatidate cytidylyltransferase 2 (CDS2, O95674); CDP-diacylglycerol--glycerol-3-phosphate 3-phosphatidyltransferase, mitochondrial (PGS1, Q32NB8); Phosphatidylglycerophosphatase and protein-tyrosine phosphatase 1 (PTPMT1, Q8WUK0); Cardiolipin synthase (CRLS1, Q9UJA2); Glycerol-3-phosphate acyltransferase

Genes in the diagram
GPAM

Metabolites
Coenzyme A; Cytidine monophosphate; Cytidine triphosphate; Dihydroxyacetone phosphate; Glycerol 3-phosphate; Hydrogen Ion; Isododecanoyl-CoA; LysoPA(8:0/0:0); NAD; NADH; Octanoyl-CoA; PA(8:0/i-12:0); PG(16:0/16:0); Phosphate; Pyrophosphate; Water

Reactions among these elements
1. Dihydroxyacetone phosphate + NADH => Glycerol 3-phosphate + NAD; catalysed by Glycerol-3-phosphate dehydrogenase [NAD(+)], cytoplasmic (GPD1)
2. Octanoyl-CoA + Glycerol 3-phosphate => Coenzyme A + LysoPA(8:0/0:0); catalysed by Glycerol-3-phosphate acyltransferase (GPAM)
3. LysoPA(8:0/0:0) + Isododecanoyl-CoA => Coenzyme A + PA(8:0/i-12:0); catalysed by 1-Acyl-sn-glycerol-3-phosphate acyltransferase epsilon

References
PMID 16678169, PMID 21173190, PMID 22409430, PMID 16460752, PMID 24549054, PMID 7772607, PMID 14702039, PMID 17974005